AGORA 1.03 Parabacteroides goldsteinii dnLKV18: Valine, leucine, and isoleucine metabolism
Organism: Parabacteroides goldsteinii dnLKV18
25 reactions and 18 genes.

1. dihydroxy-acid dehydratase (2,3-dihydroxy-3-methylbutanoate) (DHAD1), EC 4.2.1.9
   (R)-2,3-Dihydroxy-3-methylbutanoate -> 3-methyl-2-oxobutanoate + Water  (cytosol)
   Genes: 1235789.3.peg.1893 or 1235789.3.peg.2558

2. 3-methyl-2-oxobutanoate synthase (3MOBS)
   3-Carboxy-3-hydroxy-4-methylpentanoate + Coenzyme A + proton <-> 3-methyl-2-oxobutanoate + Acetyl-CoA + Water  (cytosol)
   Genes: 1235789.3.peg.2545

3. 2-oxoisovalerate dehydrogenase (acylating; 3-methyl-2-oxobutanoate) (OIVD2), EC 1.2.1.25
   3-methyl-2-oxobutanoate + Coenzyme A + Nicotinamide adenine dinucleotide -> carbon dioxide + isobutyryl-CoA(4-) + Nicotinamide adenine dinucleotide - reduced  (cytosol)

4. Valine Transaminase (VALTA), EC 2.6.1.42, 2.6.1.6
   2-Oxoglutarate + L-valine <-> 3-methyl-2-oxobutanoate + L-glutamate(1-)  (cytosol)
   Genes: 1235789.3.peg.168

5. Isoleucine Transaminase (ILETA), EC 2.6.1.42
   2-Oxoglutarate + L-isoleucine <-> 3-methyl-2-oxopentanoate + L-glutamate(1-)  (cytosol)
   Genes: 1235789.3.peg.168

6. 2-oxoisovalerate dehydrogenase (acylating; 3-methyl-2-oxopentanoate) (OIVD3), EC 1.2.1, 1.2.1.25
   3-methyl-2-oxopentanoate + Coenzyme A + Nicotinamide adenine dinucleotide -> 2-methylbutanoyl-CoA(4-) + carbon dioxide + Nicotinamide adenine dinucleotide - reduced  (cytosol)
   Genes: unknown gene

7. Leucine Transaminase (LEUTA), EC 2.6.1.42, 2.6.1.6, 2.6.1.67
   2-Oxoglutarate + L-leucine <-> 4-methyl-2-oxopentanoate + L-glutamate(1-)  (cytosol)
   Genes: 1235789.3.peg.168

8. 2-oxoisovalerate dehydrogenase (acylating; 4-methyl-2-oxopentaoate) (OIVD1r), EC 1.2.1, 1.2.1.25
   4-methyl-2-oxopentanoate + Coenzyme A + Nicotinamide adenine dinucleotide <-> carbon dioxide + Isovaleryl-CoA + Nicotinamide adenine dinucleotide - reduced  (cytosol)
   Genes: unknown gene

9. citramalate synthase (CITRAMALS)
   Acetyl-CoA + Water + pyruvate -> (R)-2-Methylmalate + Coenzyme A + proton  (cytosol)
   Genes: 1235789.3.peg.2542

10. 3-isopropylmalate dehydrogenase (EC 1.1.1.85) (IPMDr)
   3-Carboxy-2-hydroxy-4-methylpentanoate + Nicotinamide adenine dinucleotide <-> 3-Carboxy-4-methyl-2-oxopentanoate + proton + Nicotinamide adenine dinucleotide - reduced  (cytosol)
   Genes: 1235789.3.peg.2540

11. 2-Oxo-4-methyl-3-carboxypentanoate decarboxylation (OMCDC), EC 1.1.1.85
   3-Carboxy-4-methyl-2-oxopentanoate + proton -> 4-methyl-2-oxopentanoate + carbon dioxide  (cytosol)
   Genes: g.31352.CDS.2396

12. 3-isopropylmalate dehydratase (IPPMIa), EC 4.2.1.33
   3-Carboxy-2-hydroxy-4-methylpentanoate <-> 2-Isopropylmaleate + Water  (cytosol)
   Genes: 1235789.3.peg.2543 or 1235789.3.peg.2544

13. 2-isopropylmalate hydratase (IPPMIb), EC 4.2.1.33
   2-Isopropylmaleate + Water <-> 3-Carboxy-3-hydroxy-4-methylpentanoate  (cytosol)
   Genes: g.31352.CDS.2467 or g.31352.CDS.2856 or (g.31352.CDS.2856 and g.31352.CDS.2467)

14. ketol-acid reductoisomerase (2,3-dihydroxy-3-methylbutanoate) (KARA1), EC 1.1.1.383, 1.1.1.86
   (R)-2,3-Dihydroxy-3-methylbutanoate + Nicotinamide adenine dinucleotide phosphate <-> (S)-2-Acetolactate + proton + Nicotinamide adenine dinucleotide phosphate - reduced  (cytosol)
   Genes: 1235789.3.peg.2554

15. 2-Acetolactate pyruvate-lyase (carboxylating) (ACLS_b), EC 2.2.1.6
   (S)-2-Acetolactate + Thiamine diphosphate <-> Hydroxy ethyl Thiamin diphosphate + pyruvate  (cytosol)
   Genes: 1235789.3.peg.2556 or 1235789.3.peg.2557

16. (S)-2-Aceto-2-hydroxybutanoate pyruvate-lyase (carboxylating) (ACHBPL)
   2-Oxobutanoate + Hydroxy ethyl Thiamin diphosphate <-> (S)-2-Aceto-2-hydroxybutanoate + Thiamine diphosphate  (cytosol)
   Genes: 1235789.3.peg.2556 or 1235789.3.peg.2557

17. (S)-2-Aceto-2-hydroxybutanoate isomerase (2AHBUTI)
   (S)-2-Aceto-2-hydroxybutanoate <-> (R)-3-Hydroxy-3-methyl-2-oxopentanoate  (cytosol)
   Genes: g.31352.CDS.2444 or g.31352.CDS.2444

18. (R)-2,3-Dihydroxy-3-methylpentanoate:NADP+ oxidoreductase (23DHMPO)
   (R)-2,3-Dihydroxy-3-methylpentanoate + Nicotinamide adenine dinucleotide phosphate <-> (R)-3-Hydroxy-3-methyl-2-oxopentanoate + proton + Nicotinamide adenine dinucleotide phosphate - reduced  (cytosol)
   Genes: g.31352.CDS.2444 or g.31352.CDS.2444

19. ketol-acid reductoisomerase (2-Acetolactate) (KARA2), EC 1.1.1.86
   (S)-2-Aceto-2-hydroxybutanoate + proton + Nicotinamide adenine dinucleotide phosphate - reduced <-> (R)-2,3-Dihydroxy-3-methylpentanoate + Nicotinamide adenine dinucleotide phosphate  (cytosol)
   Genes: 1235789.3.peg.2554

20. Dihydroxy-acid dehydratase (2,3-dihydroxy-3-methylpentanoate) (DHAD2), EC 4.2.1.9
   (R)-2,3-Dihydroxy-3-methylpentanoate -> 3-methyl-2-oxopentanoate + Water  (cytosol)
   Genes: 1235789.3.peg.1893 or 1235789.3.peg.2558

21. pyruvatethiamin diphosphate acetaldehydetransferase (ACLS_a)
   proton + pyruvate + Thiamine diphosphate -> carbon dioxide + Hydroxy ethyl Thiamin diphosphate  (cytosol)
   Genes: 1235789.3.peg.2556 or 1235789.3.peg.2557

22. (S)-2-Acetolactate isomerase (ALACI)
   (S)-2-Acetolactate <-> 2-Oxo-3-hydroxyisovalerate  (cytosol)
   Genes: g.31352.CDS.2444

23. ketol-acid reductoisomerase (2,3-dihydroxy-3-methylbutanoate) (KARA3)
   (R)-2,3-Dihydroxy-3-methylbutanoate + Nicotinamide adenine dinucleotide phosphate <-> 2-Oxo-3-hydroxyisovalerate + proton + Nicotinamide adenine dinucleotide phosphate - reduced  (cytosol)
   Genes: 1235789.3.peg.2554

24. Leucine oxidation by gut bacteria (LEUO)
   2 Water + 3 L-leucine -> carbon dioxide + 2 Isocaproate + Isovalerate, 3-Methylbutanoate + 3 Ammonium  (cytosol)

25. Methylmalonyl Coenzyme A Decarboxylase (MMCD), EC 4.1.1.41, 4.1.1.9
   proton + (S)-methylmalonyl-CoA(5-) -> carbon dioxide + Propanoyl-CoA  (cytosol)
   Genes: (g.31352.CDS.4846 or g.31352.CDS.1176) or g.31352.CDS.4173